SRR9206068.asm1 (Gibbons-Lab/2021_microbiome_course_data): Reactions with no subsystem
Organism: an organism or community that the file does not name
47 reactions and 34 genes.

- NADH + Phenylacetaldehyde <=> NAD+ + Phenylethyl alcohol in the cytosol. Aryl alcohol dehydrogenase, no gene assigned.
- 3'-Phosphoadenylylselenate + Reduced thioredoxin => 2 H+ + Adenosine 3',5'-bisphosphate + Selenite + Oxidized thioredoxin in the cytosol. Phosphoadenylyl selenate reductase  thioredoxin, encoded by k141_15_251 or k141_27_169.
- 5-amino-1-(5-phospho-D-ribosyl)imidazole + S-Adenosyl-L-methionine => 4-Amino-2-methyl-5-phosphomethylpyrimidine + Carbon monoxide + 5'-Deoxyadenosine + Formate + H+ + L-Methionine in the cytosol. Phosphomethylpyrimidine synthase, encoded by k141_43_192.
- 4-Amino-2-methyl-5-phosphomethylpyrimidine + ATP => 2-Methyl-4-amino-5-hydroxymethylpyrimidine diphosphate + ADP + H+ in the cytosol. 4-amino-5-hydroxymethyl-2-methylpyrimidine 5-phosphotransferase (ATP), no gene assigned.
- 0.000223 10-Formyltetrahydrofolate + 0.513689 L-Alanine + 0.000223 S-Adenosyl-L-methionine + 0.295792 L-Arginine + 0.241055 L-Asparagine + 0.241055 L-Aspartate + 54.1248 ATP + 0.005205 Calcium + 0.005205 Chloride + 0.000576 CoA + 0.0001 Co2+ + 0.133508 CTP + 0.000709 Copper + 0.09158 L-Cysteine + 0.026166 DATP + 0.027017 DCTP + 0.027017 DGTP + 0.026166 DTTP + 0.000223 FAD + 0.006715 Fe2+ + 0.007808 Iron (Fe3+) + 0.26316 L-Glutamine + 0.26316 L-Glutamate + 0.612638 Glycine + 0.215096 GTP + 48.6015 H2O + 0.094738 L-Histidine + 0.290529 L-Isoleucine + 0.195193 Potassium + 0.450531 L-Leucine + 0.343161 L-Lysine + 0.153686 L-Methionine + 0.008675 Magnesium + 0.000223 5,10-Methylenetetrahydrofolate + 0.000691 Manganese + 0.0001 Menaquinol 8 + 0.001831 NAD+ + 0.000447 NADP+ + 0.185265 L-Phenylalanine + 0.221055 L-Proline + 0.000223 Pyridoxal 5'-phosphate + 0.000223 Riboflavin C17H20N4O6 + 0.215792 L-Serine + 0.004338 Sulfate + 0.000223 5,6,7,8-Tetrahydrofolate + 0.000223 Thiamine diphosphate + 0.253687 L-Threonine + 0.056843 L-Tryptophan + 0.137896 L-Tyrosine + 0.1 Undecaprenyl-diphospho-N-acetylmuramoyl-(N-acetylglucosamine)-L-ala-D-glu-meso-2,6-diaminopimeloyl-D-ala-D-ala + 0.144104 UTP + 0.423162 L-Valine + 0.000341 Zinc => 53.95 ADP + 53.95 H+ + 53.9457 Phosphate + 0.773903 Diphosphate in the cytosol. Biomass reaction, no gene assigned.
- Chorismate + Ammonia => Anthranilate + H2O + Pyruvate in the cytosol. Anthranilate synthase (NH3), encoded by k141_43_76 and k141_43_77.
- 2 H+ + Pyruvate + Thiamine diphosphate => 2-(alpha-Hydroxyethyl)thiamine diphosphate + CO2 in the cytosol. Pyruvate acetaldehydetransferase (decarboxylating), encoded by k141_40_295 and k141_42_42.
- 2-(alpha-Hydroxyethyl)thiamine diphosphate + 2-Oxobutanoate => (S)-2-Aceto-2-hydroxybutanoate + H+ + Thiamine diphosphate in the cytosol. 2-aceto-2-hydroxybutanoate synthase, encoded by k141_40_295 and k141_42_42.
- 2-(alpha-Hydroxyethyl)thiamine diphosphate <=> Acetaldehyde + Thiamine diphosphate in the cytosol. PDC, no gene assigned.
- 2-(alpha-Hydroxyethyl)thiamine diphosphate + Pyruvate => (S)-2-Acetolactate + H+ + Thiamine diphosphate in the cytosol. Acetolactate synthase, encoded by k141_40_295 and k141_42_42.
- 2 H+ + NADH + Ammonia + Pyruvate => L-Alanine + H2O + NAD+ in the cytosol. L-alanine dehydrogenase, encoded by k141_49_47.
- L-Aspartate + H2O + O2 => Hydrogen peroxide + H+ + Ammonia + Oxaloacetate in the cytosol. L-aspartate oxidase (deaminating; oxaloacetate), encoded by k141_53_15.
- 2 Hydrogen peroxide => 2 H2O + O2 in the periplasm. Catalase  periplasm, encoded by k141_22_117.
- ATP + Ammonia + UTP => ADP + CTP + H+ + Phosphate in the cytosol. CTP synthase (NH3), encoded by k141_43_131.
- N2-Formyl-N1-(5-phospho-D-ribosyl)glycinamide + 2 H+ + 5,6,7,8-Tetrahydrofolate => N1-(5-Phospho-D-ribosyl)glycinamide + H2O + 5,10-Methenyltetrahydrofolate in the cytosol. FGFT, encoded by k141_43_536 or k141_56_155.
- Flavodoxin (oxidized) - obsolete + H+ + NADPH => Flavodoxin (reduced) - obsolete + NADP+ in the cytosol. Flavodoxin reductase (NADPH) (EC 1.19.1.1), encoded by k141_43_62 or k141_63_70.
- D-Galactose <=> Alpha D galactose in the cytosol. Aldose 1 epimerase, encoded by k141_38_51.
- Alpha D galactose + ATP => ADP + Alpha-D-Galactose 1-phosphate + H+ in the cytosol. Galactokinase, encoded by k141_63_90.
- ATP + L-Glutamate + Ammonia => ADP + L-Glutamine + Phosphate in the cytosol. Glutamine synthetase, encoded by k141_12_70 or k141_43_404.
- ATP + L-Glutamate + TRNA (Glu) => AMP + L-Glutamyl-tRNA(Glu) + Diphosphate in the cytosol. Glutamyl tRNA synthetase, encoded by k141_35_24.
- Glutaredoxin (oxidized) + 2 Reduced glutathione => Glutaredoxin (reduced) + Oxidized glutathione in the cytosol. Glutaredoxin reductase (EC 1.8.4.2), no gene assigned.
- L-Histidinol + NAD+ => 2 H+ + L-Histidinal + NADH in the cytosol. Histidinol dehydrogenase, encoded by k141_15_265.
- H2O + L-Histidinal + NAD+ => H+ + L-Histidine + NADH in the cytosol. Histidinal dehydrogenase, encoded by k141_15_265.
- 2-C-methyl-D-erythritol 2,4-cyclodiphosphate + 2 Reduced ferredoxin + H+ => 2 Oxidized ferredoxin + 1-hydroxy-2-methyl-2-(E)-butenyl 4-diphosphate + H2O in the cytosol. 2C-methyl-D-erythritol 2,4 cyclodiphosphate dehydratase (FRDX), encoded by k141_38_31.
- Hydrogen peroxide + H+ + NADH => 2 H2O + NAD+ in the cytosol. NADH peroxidase (EC 1.11.1.1), encoded by k141_27_296 or (k141_22_104 and k141_22_105).
- H+ + NADH + O2 => Hydrogen peroxide + NAD+ in the cytosol. NADH oxidase (EC 1.6.3.1, 1.6.3.3), encoded by k141_27_296.
- H+ + O-Succinylbenzoyl-CoA => 1,4-Dihydroxy-2-naphthoyl-CoA + H2O in the cytosol. Naphthoate synthase a, encoded by k141_22_54.
- 1,4-Dihydroxy-2-naphthoyl-CoA + H2O => CoA + 1,4-Dihydroxy-2-naphthoate + H+ in the cytosol. Naphthoate synthase b, no gene assigned.
- NAD+ + O-Phospho-4-hydroxy-L-threonine => 2-Amino-3-oxo-4-phosphonooxybutyrate + H+ + NADH in the cytosol. Pyrodoxine-5-phosphate synthase a, encoded by k141_12_32.
- 2-Amino-3-oxo-4-phosphonooxybutyrate + H+ => 3-Amino-2-oxopropyl phosphate + CO2 in the cytosol. Pyrodoxine-5-phosphate synthase b, no gene assigned.
- 3-Amino-2-oxopropyl phosphate + 1-deoxy-D-xylulose 5-phosphate <=> 2 H2O + H+ + Pyridoxine 5'-phosphate + Phosphate in the cytosol. Pyrodoxine-5-phosphate synthase c, encoded by k141_55_39.
- H2O + Phosphonate => Hydrogen + Phosphate in the periplasm. Phosphonate hydrogenase (periplasm), encoded by k141_24_8.
- Farnesyl diphosphate + 4 Isopentenyl diphosphate => All-trans-Heptaprenyl diphosphate + 4 Diphosphate in the cytosol. Prenyl transferase, encoded by k141_5_17.
- S-Adenosyl-L-methionine + ATP + L-Cysteine + 1-deoxy-D-xylulose 5-phosphate + NADPH + L-Tyrosine => 4-Methyl-5-(2-phosphoethyl)-thiazole + L-Alanine + AMP + CO2 + 4-Cresol + 5'-Deoxyadenosine + 2 H2O + H+ + L-Methionine + NADP+ + Diphosphate in the cytosol. Thiazole phosphate synthesis, encoded by k141_43_193.
- C'-(3-Indolyl)-glycerol 3-phosphate => Glyceraldehyde 3-phosphate + Indole in the cytosol. Tryptophan synthase, encoded by k141_43_72 and k141_43_78.
- Indole + L-Serine <=> H2O + L-Tryptophan in the cytosol. Tryptophan synthase, encoded by k141_43_72 and k141_43_78.
- Indolepyruvate + L-Phenylalanine <=> Phenylpyruvate + L-Tryptophan in the cytosol. Aromatic amino acid aminotransferase phenylalanine, encoded by k141_27_274.
- 4-Methyl-2-oxopentanoate + L-Phenylalanine <=> L-Leucine + Phenylpyruvate in the cytosol. Aromatic amino acid aminotransferase phenylalanine, encoded by k141_27_274.
- 4-Methyl-2-oxopentanoate + L-Tryptophan <=> Indolepyruvate + L-Leucine in the cytosol. Aromatic amino acid aminotransferase tryptophan, encoded by k141_27_274.
- (S)-3-Methyl-2-oxopentanoate + L-Tryptophan <=> L-Isoleucine + Indolepyruvate in the cytosol. Aromatic amino acid aminotransferase tryptophan, encoded by k141_27_274.
- (S)-3-Methyl-2-oxopentanoate + L-Phenylalanine <=> L-Isoleucine + Phenylpyruvate in the cytosol. Aromatic amino acid aminotransferase phenylalanine, encoded by k141_27_274.
- (S)-3-Methyl-2-oxopentanoate + L-Tyrosine <=> 3-(4-Hydroxyphenyl)pyruvate + L-Isoleucine in the cytosol. Aromatic amino acid aminotransferase tyrosine, encoded by k141_27_274.
- 4-Methyl-2-oxopentanoate + L-Tyrosine <=> 3-(4-Hydroxyphenyl)pyruvate + L-Leucine in the cytosol. Aromatic amino acid aminotransferase tyrosine, encoded by k141_27_274.
- Phenylpyruvate + L-Tyrosine <=> 3-(4-Hydroxyphenyl)pyruvate + L-Phenylalanine in the cytosol. Aromatic amino acid aminotransferase tyrosine, encoded by k141_27_274.
- Indolepyruvate + L-Tyrosine <=> 3-(4-Hydroxyphenyl)pyruvate + L-Tryptophan in the cytosol. Aromatic amino acid aminotransferase tyrosine, encoded by k141_27_274.
- Glyoxylate + 2 H+ + NADH + Ammonia => Glycine + H2O + NAD+ in the cytosol. Glycine oxidoreductase (NADH), encoded by k141_49_47.
- Glycine + H2O + O2 => Glyoxylate + Hydrogen peroxide + H+ + Ammonia in the cytosol. Glycine oxidase, encoded by k141_43_193.

Genes: k141_40_295, k141_42_42, k141_15_251, k141_27_169, k141_43_192, k141_49_47, k141_43_76, k141_43_77, k141_53_15, k141_22_117, k141_43_131, k141_43_536, k141_56_155, k141_43_62, k141_63_70, k141_63_90, k141_38_51, k141_12_70, k141_43_404, k141_35_24, k141_43_193, k141_15_265, k141_38_31, k141_27_296, k141_22_104, k141_22_105, k141_22_54, k141_12_32, k141_55_39, k141_24_8, k141_5_17, k141_43_72, k141_43_78, k141_27_274